A KEGG organism pathway
Organism: Rickettsia sp. MEAM1 (Bemisia tabaci) (Prokaryotes > Bacteria > Alphaproteobacteria > Rickettsia)
Projected from a reference pathway through KEGG orthologs, so not all of it need apply to this organism.
Only part of this genome's gene assignments is listed here. (part 1 of 2)

Reaction sequence 1
(1) Acetyl-[acyl-carrier protein] + Malonyl-[acyl-carrier protein] <=> Acetoacetyl-[acp]. Acetyl-[acyl-carrier protein] + Malonyl-[acyl-carrier protein] <=> Acetoacetyl-[acp] + CO2 + Acyl-carrier protein (R04355, EC 2.3.1.179). Catalysed by 3-oxoacyl-[acyl-carrier-protein] synthase II: BA173_03470.
(2) Acetoacetyl-[acp] <=> (3R)-3-Hydroxybutanoyl-[acyl-carrier protein]. (3R)-3-Hydroxybutanoyl-[acyl-carrier protein] + NADP+ <=> Acetoacetyl-[acp] + NADPH + H+ (R04533, EC 1.1.1.100). Catalysed by 3-oxoacyl-[acyl-carrier protein] reductase: BA173_03460.
(3) (3R)-3-Hydroxybutanoyl-[acyl-carrier protein] <=> But-2-enoyl-[acyl-carrier protein]. (3R)-3-Hydroxybutanoyl-[acyl-carrier protein] <=> But-2-enoyl-[acyl-carrier protein] + H2O (R04428, EC 4.2.1.59). Catalysed by 3-hydroxyacyl-[acyl-carrier-protein] dehydratase: BA173_04770.
(4) But-2-enoyl-[acyl-carrier protein] <=> Butyryl-[acp]. Butyryl-[acp] + NAD+ <=> But-2-enoyl-[acyl-carrier protein] + NADH + H+ (R04429, EC 1.3.1.9). Catalysed by enoyl-[acyl-carrier protein] reductase I: BA173_01405. Alternatively: Butyryl-[acp] + NADP+ <=> But-2-enoyl-[acyl-carrier protein] + NADPH + H+ (R04430, EC 1.3.1.10). Catalysed by enoyl-[acyl-carrier protein] reductase I: BA173_01405.
(5) Butyryl-[acp] + Malonyl-[acyl-carrier protein] <=> 3-Oxohexanoyl-[acp]. Butyryl-[acp] + Malonyl-[acyl-carrier protein] <=> 3-Oxohexanoyl-[acp] + CO2 + Acyl-carrier protein (R04952, EC 2.3.1.179). Catalysed by 3-oxoacyl-[acyl-carrier-protein] synthase II: BA173_03470.
(6) 3-Oxohexanoyl-[acp] <=> (3R)-3-Hydroxyhexanoyl-[acyl-carrier protein]. (3R)-3-Hydroxyhexanoyl-[acyl-carrier protein] + NADP+ <=> 3-Oxohexanoyl-[acp] + NADPH + H+ (R04953, EC 1.1.1.100). Catalysed by 3-oxoacyl-[acyl-carrier protein] reductase: BA173_03460.
(7) (3R)-3-Hydroxyhexanoyl-[acyl-carrier protein] <=> trans-Hex-2-enoyl-[acp]. (3R)-3-Hydroxyhexanoyl-[acyl-carrier protein] <=> trans-Hex-2-enoyl-[acp] + H2O (R04954, EC 4.2.1.59). Catalysed by 3-hydroxyacyl-[acyl-carrier-protein] dehydratase: BA173_04770.
(8) trans-Hex-2-enoyl-[acp] <=> Hexanoyl-[acp]. Hexanoyl-[acp] + NAD+ <=> trans-Hex-2-enoyl-[acp] + NADH + H+ (R04955, EC 1.3.1.9). Catalysed by enoyl-[acyl-carrier protein] reductase I: BA173_01405. Alternatively: Hexanoyl-[acp] + NADP+ <=> trans-Hex-2-enoyl-[acp] + NADPH + H+ (R04956, EC 1.3.1.10). Catalysed by enoyl-[acyl-carrier protein] reductase I: BA173_01405.
(9) Hexanoyl-[acp] + Malonyl-[acyl-carrier protein] <=> 3-Oxooctanoyl-[acp]. Hexanoyl-[acp] + Malonyl-[acyl-carrier protein] <=> 3-Oxooctanoyl-[acp] + CO2 + Acyl-carrier protein (R04957, EC 2.3.1.179). Catalysed by 3-oxoacyl-[acyl-carrier-protein] synthase II: BA173_03470.
(10) 3-Oxooctanoyl-[acp] <=> (3R)-3-Hydroxyoctanoyl-[acyl-carrier protein]. (3R)-3-Hydroxyoctanoyl-[acyl-carrier protein] + NADP+ <=> 3-Oxooctanoyl-[acp] + NADPH + H+ (R04536, EC 1.1.1.100). Catalysed by 3-oxoacyl-[acyl-carrier protein] reductase: BA173_03460.
(11) (3R)-3-Hydroxyoctanoyl-[acyl-carrier protein] <=> trans-Oct-2-enoyl-[acp]. (3R)-3-Hydroxyoctanoyl-[acyl-carrier protein] <=> trans-Oct-2-enoyl-[acp] + H2O (R04537, EC 4.2.1.59). Catalysed by 3-hydroxyacyl-[acyl-carrier-protein] dehydratase: BA173_04770.
(12) trans-Oct-2-enoyl-[acp] <=> Octanoyl-[acp]. Octanoyl-[acp] + NAD+ <=> trans-Oct-2-enoyl-[acp] + NADH + H+ (R04958, EC 1.3.1.9). Catalysed by enoyl-[acyl-carrier protein] reductase I: BA173_01405. Alternatively: Octanoyl-[acp] + NADP+ <=> trans-Oct-2-enoyl-[acp] + NADPH + H+ (R04959, EC 1.3.1.10). Catalysed by enoyl-[acyl-carrier protein] reductase I: BA173_01405.
(13) Octanoyl-[acp] + Malonyl-[acyl-carrier protein] <=> 3-Oxodecanoyl-[acp]. Octanoyl-[acp] + Malonyl-[acyl-carrier protein] <=> 3-Oxodecanoyl-[acp] + CO2 + Acyl-carrier protein (R04960, EC 2.3.1.179). Catalysed by 3-oxoacyl-[acyl-carrier-protein] synthase II: BA173_03470.
(14) 3-Oxodecanoyl-[acp] <=> (3R)-3-Hydroxydecanoyl-[acyl-carrier protein]. (3R)-3-Hydroxydecanoyl-[acyl-carrier protein] + NADP+ <=> 3-Oxodecanoyl-[acp] + NADPH (R04534, EC 1.1.1.100). Catalysed by 3-oxoacyl-[acyl-carrier protein] reductase: BA173_03460.
(15) (3R)-3-Hydroxydecanoyl-[acyl-carrier protein] <=> trans-Dec-2-enoyl-[acp]. (3R)-3-Hydroxydecanoyl-[acyl-carrier protein] <=> trans-Dec-2-enoyl-[acp] + H2O (R04535, EC 4.2.1.59). Catalysed by 3-hydroxyacyl-[acyl-carrier-protein] dehydratase: BA173_04770.
(16) trans-Dec-2-enoyl-[acp] <=> Decanoyl-[acp]. Decanoyl-[acp] + NAD+ <=> trans-Dec-2-enoyl-[acp] + NADH + H+ (R04961, EC 1.3.1.9). Catalysed by enoyl-[acyl-carrier protein] reductase I: BA173_01405. Alternatively: Decanoyl-[acp] + NADP+ <=> trans-Dec-2-enoyl-[acp] + NADPH + H+ (R04962, EC 1.3.1.10). Catalysed by enoyl-[acyl-carrier protein] reductase I: BA173_01405.
(17) Decanoyl-[acp] + Malonyl-[acyl-carrier protein] <=> 3-Oxododecanoyl-[acp]. Decanoyl-[acp] + Malonyl-[acyl-carrier protein] <=> 3-Oxododecanoyl-[acp] + CO2 + Acyl-carrier protein (R04963, EC 2.3.1.179). Catalysed by 3-oxoacyl-[acyl-carrier-protein] synthase II: BA173_03470.
(18) 3-Oxododecanoyl-[acp] <=> (3R)-3-Hydroxydodecanoyl-[acyl-carrier protein]. (3R)-3-Hydroxydodecanoyl-[acyl-carrier protein] + NADP+ <=> 3-Oxododecanoyl-[acp] + NADPH + H+ (R04964, EC 1.1.1.100). Catalysed by 3-oxoacyl-[acyl-carrier protein] reductase: BA173_03460.
(19) (3R)-3-Hydroxydodecanoyl-[acyl-carrier protein] <=> trans-Dodec-2-enoyl-[acp]. (3R)-3-Hydroxydodecanoyl-[acyl-carrier protein] <=> trans-Dodec-2-enoyl-[acp] + H2O (R04965, EC 4.2.1.59). Catalysed by 3-hydroxyacyl-[acyl-carrier-protein] dehydratase: BA173_04770.
(20) trans-Dodec-2-enoyl-[acp] <=> Dodecanoyl-[acyl-carrier protein]. Dodecanoyl-[acyl-carrier protein] + NAD+ <=> trans-Dodec-2-enoyl-[acp] + NADH + H+ (R04724, EC 1.3.1.9). Catalysed by enoyl-[acyl-carrier protein] reductase I: BA173_01405. Alternatively: Dodecanoyl-[acyl-carrier protein] + NADP+ <=> trans-Dodec-2-enoyl-[acp] + NADPH + H+ (R04725, EC 1.3.1.10). Catalysed by enoyl-[acyl-carrier protein] reductase I: BA173_01405.
(21) Dodecanoyl-[acyl-carrier protein] + Malonyl-[acyl-carrier protein] <=> 3-Oxotetradecanoyl-[acp]. Dodecanoyl-[acyl-carrier protein] + Malonyl-[acyl-carrier protein] <=> 3-Oxotetradecanoyl-[acp] + CO2 + Acyl-carrier protein (R04726, EC 2.3.1.179). Catalysed by 3-oxoacyl-[acyl-carrier-protein] synthase II: BA173_03470.
(22) 3-Oxotetradecanoyl-[acp] <=> (3R)-3-Hydroxytetradecanoyl-[acyl-carrier protein]. (3R)-3-Hydroxytetradecanoyl-[acyl-carrier protein] + NADP+ <=> 3-Oxotetradecanoyl-[acp] + NADPH + H+ (R04566, EC 1.1.1.100). Catalysed by 3-oxoacyl-[acyl-carrier protein] reductase: BA173_03460.
(23) (3R)-3-Hydroxytetradecanoyl-[acyl-carrier protein] <=> trans-Tetradec-2-enoyl-[acp]. (3R)-3-Hydroxytetradecanoyl-[acyl-carrier protein] <=> trans-Tetradec-2-enoyl-[acp] + H2O (R04568, EC 4.2.1.59). Catalysed by 3-hydroxyacyl-[acyl-carrier-protein] dehydratase: BA173_04770.
(24) trans-Tetradec-2-enoyl-[acp] <=> Tetradecanoyl-[acp]. Tetradecanoyl-[acp] + NAD+ <=> trans-Tetradec-2-enoyl-[acp] + NADH + H+ (R04966, EC 1.3.1.9). Catalysed by enoyl-[acyl-carrier protein] reductase I: BA173_01405. Alternatively: Tetradecanoyl-[acp] + NADP+ <=> trans-Tetradec-2-enoyl-[acp] + NADPH + H+ (R04967, EC 1.3.1.10). Catalysed by enoyl-[acyl-carrier protein] reductase I: BA173_01405.
(25) Tetradecanoyl-[acp] + Malonyl-[acyl-carrier protein] <=> 3-Oxohexadecanoyl-[acp]. Tetradecanoyl-[acp] + Malonyl-[acyl-carrier protein] <=> 3-Oxohexadecanoyl-[acp] + CO2 + Acyl-carrier protein (R04968, EC 2.3.1.179). Catalysed by 3-oxoacyl-[acyl-carrier-protein] synthase II: BA173_03470.
(26) 3-Oxohexadecanoyl-[acp] <=> (3R)-3-Hydroxypalmitoyl-[acyl-carrier protein]. (3R)-3-Hydroxypalmitoyl-[acyl-carrier protein] + NADP+ <=> 3-Oxohexadecanoyl-[acp] + NADPH + H+ (R04543, EC 1.1.1.100). Catalysed by 3-oxoacyl-[acyl-carrier protein] reductase: BA173_03460.
(27) (3R)-3-Hydroxypalmitoyl-[acyl-carrier protein] <=> trans-Hexadec-2-enoyl-[acp]. (3R)-3-Hydroxypalmitoyl-[acyl-carrier protein] <=> trans-Hexadec-2-enoyl-[acp] + H2O (R04544, EC 4.2.1.59). Catalysed by 3-hydroxyacyl-[acyl-carrier-protein] dehydratase: BA173_04770.
(28) trans-Hexadec-2-enoyl-[acp] <=> Hexadecanoyl-[acp]. Hexadecanoyl-[acp] + NAD+ <=> trans-Hexadec-2-enoyl-[acp] + NADH + H+ (R04969, EC 1.3.1.9). Catalysed by enoyl-[acyl-carrier protein] reductase I: BA173_01405. Alternatively: Hexadecanoyl-[acp] + NADP+ <=> trans-Hexadec-2-enoyl-[acp] + NADPH + H+ (R04970, EC 1.3.1.10). Catalysed by enoyl-[acyl-carrier protein] reductase I: BA173_01405.

Reaction sequence 2
(1) ADP <=> dADP. dADP + Thioredoxin disulfide + H2O <=> Thioredoxin + ADP (R02017, EC 1.17.4.1). Catalysed by ribonucleoside-diphosphate reductase alpha chain: BA173_01180; ribonucleoside-diphosphate reductase beta chain: BA173_01175.
(2) dADP <=> dATP. ATP + dADP <=> ADP + dATP (R01137, EC 2.7.4.6). Catalysed by nucleoside-diphosphate kinase: BA173_02530.
(3) New starting compound: GDP <=> dGDP. dGDP + Thioredoxin disulfide + H2O <=> GDP + Thioredoxin (R02019, EC 1.17.4.1). Catalysed by ribonucleoside-diphosphate reductase alpha chain: BA173_01180; ribonucleoside-diphosphate reductase beta chain: BA173_01175.
(4) dGDP <=> dGTP. ATP + dGDP <=> ADP + dGTP (R01857, EC 2.7.4.6). Catalysed by nucleoside-diphosphate kinase: BA173_02530.
(5) New starting compound: CDP <=> dCDP. dCDP + Thioredoxin disulfide + H2O <=> Thioredoxin + CDP (R02024, EC 1.17.4.1). Catalysed by ribonucleoside-diphosphate reductase alpha chain: BA173_01180; ribonucleoside-diphosphate reductase beta chain: BA173_01175.
(6) dCDP <=> dCTP. ATP + dCDP <=> ADP + dCTP (R02326, EC 2.7.4.6). Catalysed by nucleoside-diphosphate kinase: BA173_02530.
(7) New starting compound: UDP <=> dUDP. dUDP + Thioredoxin disulfide + H2O <=> Thioredoxin + UDP (R02018, EC 1.17.4.1). Catalysed by ribonucleoside-diphosphate reductase alpha chain: BA173_01180; ribonucleoside-diphosphate reductase beta chain: BA173_01175.
(8) dUDP <=> dUTP. ATP + dUDP <=> ADP + dUTP (R02331, EC 2.7.4.6). Catalysed by nucleoside-diphosphate kinase: BA173_02530.

Reaction sequence 3
(1) GTP <=> Formamidopyrimidine nucleoside triphosphate. GTP + H2O <=> Formamidopyrimidine nucleoside triphosphate (R00428, EC 3.5.4.16). Catalysed by GTP cyclohydrolase IA: BA173_01265.
(2) Formamidopyrimidine nucleoside triphosphate <=> 2,5-Diaminopyrimidine nucleoside triphosphate. Formamidopyrimidine nucleoside triphosphate + H2O <=> 2,5-Diaminopyrimidine nucleoside triphosphate + Formate (R05046, EC 3.5.4.16). Catalysed by GTP cyclohydrolase IA: BA173_01265.
(3) 2,5-Diaminopyrimidine nucleoside triphosphate <=> 2,5-Diamino-6-(5'-triphosphoryl-3',4'-trihydroxy-2'-oxopentyl)-amino-4-oxopyrimidine (R05048, EC 3.5.4.16). Catalysed by GTP cyclohydrolase IA: BA173_01265.
(4) 2,5-Diamino-6-(5'-triphosphoryl-3',4'-trihydroxy-2'-oxopentyl)-amino-4-oxopyrimidine <=> 7,8-Dihydroneopterin 3'-triphosphate. 7,8-Dihydroneopterin 3'-triphosphate + H2O <=> 2,5-Diamino-6-(5'-triphosphoryl-3',4'-trihydroxy-2'-oxopentyl)-amino-4-oxopyrimidine (R04639, EC 3.5.4.16). Catalysed by GTP cyclohydrolase IA: BA173_01265.
(5) 7,8-Dihydroneopterin 3'-triphosphate <=> 6-Carboxy-5,6,7,8-tetrahydropterin. 7,8-Dihydroneopterin 3'-triphosphate + H2O <=> 6-Carboxy-5,6,7,8-tetrahydropterin + Acetaldehyde + Triphosphate (R09959, EC 4.1.2.50). Catalysed by 6-pyruvoyltetrahydropterin/6-carboxytetrahydropterin synthase: BA173_05205.
(6) 6-Carboxy-5,6,7,8-tetrahydropterin <=> 7-Carboxy-7-carbaguanine. 6-Carboxy-5,6,7,8-tetrahydropterin <=> 7-Carboxy-7-carbaguanine + Ammonia (R10002, EC 4.3.99.3). Catalysed by 7-carboxy-7-deazaguanine synthase: BA173_06010.
(7) 7-Carboxy-7-carbaguanine <=> 7-Cyano-7-carbaguanine. 2 ATP + Ammonia + 7-Carboxy-7-carbaguanine <=> 2 AMP + 2 Diphosphate + 7-Cyano-7-carbaguanine (R09978, EC 6.3.4.20). Catalysed by 7-cyano-7-deazaguanine synthase: BA173_00410.
(8) 7-Cyano-7-carbaguanine <=> 7-Aminomethyl-7-carbaguanine. 7-Aminomethyl-7-carbaguanine + 2 NADP+ <=> 7-Cyano-7-carbaguanine + 2 NADPH + 2 H+ (R07605, EC 1.7.1.13). Catalysed by 7-cyano-7-deazaguanine reductase: BA173_01600.

Reaction sequence 4
(1) Oxaloacetate + Acetyl-CoA <=> Citrate. Citrate + CoA <=> Acetyl-CoA + H2O + Oxaloacetate (R00351, EC 2.3.3.1). Catalysed by citrate synthase: BA173_02045.
(2) Citrate <=> Isocitrate. Citrate <=> cis-Aconitate + H2O (R01325, EC 4.2.1.3). Catalysed by aconitate hydratase A / 2-methylisocitrate dehydratase: BA173_03715. Then: Isocitrate <=> cis-Aconitate + H2O (R01900, EC 4.2.1.3). Catalysed by aconitate hydratase A / 2-methylisocitrate dehydratase: BA173_03715. Alternatively: Citrate <=> Isocitrate (R01324, EC 4.2.1.3). Catalysed by aconitate hydratase A / 2-methylisocitrate dehydratase: BA173_03715.
(3) Isocitrate <=> 2-Oxoglutarate. Isocitrate + NADP+ <=> Oxalosuccinate + NADPH + H+ (R01899, EC 1.1.1.42). Catalysed by isocitrate dehydrogenase: BA173_01935. Then: Oxalosuccinate <=> 2-Oxoglutarate + CO2 (R00268, EC 1.1.1.42). Catalysed by isocitrate dehydrogenase: BA173_01935. Alternatively: Isocitrate + NADP+ <=> 2-Oxoglutarate + CO2 + NADPH + H+ (R00267, EC 1.1.1.42). Catalysed by isocitrate dehydrogenase: BA173_01935.

Reaction sequence 5
(1) UDP <=> dUDP. Reaction R02018 (BA173_01180, BA173_01175), as in step 7 of reaction sequence 2.
(2) dUDP <=> dUTP. Reaction R02331 (BA173_02530), as in step 8 of reaction sequence 2.
(3) dUTP <=> dUMP. dUTP + H2O <=> dUMP + Diphosphate (R02100, EC 3.6.1.23). Catalysed by dUTP diphosphatase: BA173_03245.
(4) dUMP <=> dTMP. 5,10-Methylenetetrahydrofolate + dUMP + NADPH + H+ <=> Tetrahydrofolate + dTMP + NADP+ (R06613, EC 2.1.1.148). Catalysed by thymidylate synthase (FAD): BA173_03505.
(5) dTMP <=> dTDP. ATP + dTMP <=> ADP + dTDP (R02094, EC 2.7.4.9). Catalysed by dTMP kinase: BA173_04635.
(6) dTDP <=> dTTP. ATP + dTDP <=> ADP + dTTP (R02093, EC 2.7.4.6). Catalysed by nucleoside-diphosphate kinase: BA173_02530.

Reaction sequence 6
(1) UMP <=> UDP. ATP + UMP <=> ADP + UDP (R00158, EC 2.7.4.22). Catalysed by uridylate kinase: BA173_05005.
(2) UDP <=> UTP. ATP + UDP <=> ADP + UTP (R00156, EC 2.7.4.6). Catalysed by nucleoside-diphosphate kinase: BA173_02530.
(3) UTP <=> CTP. ATP + UTP + Ammonia <=> ADP + Orthophosphate + CTP (R00571, EC 6.3.4.2). Catalysed by CTP synthase: BA173_07000. Alternatively: ATP + UTP + L-Glutamine + H2O <=> ADP + Orthophosphate + CTP + L-Glutamate (R00573, EC 6.3.4.2). Catalysed by CTP synthase: BA173_07000.
(4) CTP <=> CDP. ATP + CDP <=> ADP + CTP (R00570, EC 2.7.4.6). Catalysed by nucleoside-diphosphate kinase: BA173_02530.

Reaction sequence 7
(1) 2-Oxoglutarate + Enzyme N6-(lipoyl)lysine => [Dihydrolipoyllysine-residue succinyltransferase] S-succinyldihydrolipoyllysine. 2-Oxoglutarate + Thiamin diphosphate <=> 3-Carboxy-1-hydroxypropyl-ThPP + CO2 (R00621, EC 1.2.4.2). Catalysed by 2-oxoglutarate dehydrogenase E1 component: BA173_05195. Then: 3-Carboxy-1-hydroxypropyl-ThPP + Enzyme N6-(lipoyl)lysine <=> [Dihydrolipoyllysine-residue succinyltransferase] S-succinyldihydrolipoyllysine + Thiamin diphosphate (R03316, EC 1.2.4.2). Catalysed by 2-oxoglutarate dehydrogenase E1 component: BA173_05195. Alternatively: 2-Oxoglutarate + Enzyme N6-(lipoyl)lysine <=> [Dihydrolipoyllysine-residue succinyltransferase] S-succinyldihydrolipoyllysine + CO2 (R01700, EC 1.2.4.2). Catalysed by 2-oxoglutarate dehydrogenase E1 component: BA173_05195.
(2) [Dihydrolipoyllysine-residue succinyltransferase] S-succinyldihydrolipoyllysine => Succinyl-CoA + Enzyme N6-(dihydrolipoyl)lysine. Succinyl-CoA + Enzyme N6-(dihydrolipoyl)lysine <=> CoA + [Dihydrolipoyllysine-residue succinyltransferase] S-succinyldihydrolipoyllysine (R02570, EC 2.3.1.61). Catalysed by 2-oxoglutarate dehydrogenase E2 component (dihydrolipoamide succinyltransferase): BA173_05200.
(3) Enzyme N6-(dihydrolipoyl)lysine <=> Enzyme N6-(lipoyl)lysine. Enzyme N6-(dihydrolipoyl)lysine + NAD+ <=> Enzyme N6-(lipoyl)lysine + NADH + H+ (R07618, EC 1.8.1.4). Catalysed by dihydrolipoyl dehydrogenase: BA173_04140, BA173_06690.
(4) Succinyl-CoA <=> Succinate. ATP + Succinate + CoA <=> ADP + Orthophosphate + Succinyl-CoA (R00405, EC 6.2.1.5). Catalysed by succinyl-CoA synthetase alpha subunit: BA173_02380; succinyl-CoA synthetase beta subunit: BA173_02375.
(5) Succinate <=> Fumarate. Quinone + Succinate <=> Hydroquinone + Fumarate (R02164, EC 1.3.5.1). Catalysed by succinate dehydrogenase flavoprotein subunit: BA173_04830; succinate dehydrogenase iron-sulfur subunit: BA173_04020.
(6) Fumarate <=> (S)-Malate. (S)-Malate <=> Fumarate + H2O (R01082, EC 4.2.1.2). Catalysed by fumarate hydratase, class II: BA173_05380.
(7) (S)-Malate <=> Oxaloacetate. (S)-Malate + NAD+ <=> Oxaloacetate + NADH + H+ (R00342, EC 1.1.1.37). Catalysed by malate dehydrogenase: BA173_06050.

Reaction sequence 8
(1) Octanoyl-[acp] <=> [Lipoyl-carrier protein E2]-N6-octanoyl-L-lysine. Octanoyl-[acp] + Lipoyl-carrier protein E2 <=> [Lipoyl-carrier protein E2]-N6-octanoyl-L-lysine + Acyl-carrier protein (R12427, EC 2.3.1.181). Catalysed by lipoyl(octanoyl) transferase: BA173_02390.
(2) [Lipoyl-carrier protein E2]-N6-octanoyl-L-lysine <=> Enzyme N6-(dihydrolipoyl)lysine. [Lipoyl-carrier protein E2]-N6-octanoyl-L-lysine + [Fe-S] cluster scaffold protein carrying a [4Fe-4S]2+ cluster + 2 S-Adenosyl-L-methionine + 2 Reduced [2Fe-2S] ferredoxin + 8 H+ <=> Enzyme N6-(dihydrolipoyl)lysine + [Fe-S] cluster scaffold protein + 2 Hydrogen sulfide + 4 Fe2+ + 2 L-Methionine + 2 5'-Deoxyadenosine + 2 Oxidized [2Fe-2S] ferredoxin (R12423, EC 2.8.1.8). Catalysed by lipoyl synthase: BA173_01515.
(3) From the substrate of step 1: Octanoyl-[acp] <=> [Glycine cleavage system H]-N6-octanoyl-L-lysine. Octanoyl-[acp] + Glycine cleavage system H <=> [Glycine cleavage system H]-N6-octanoyl-L-lysine + Acyl-carrier protein (R12428, EC 2.3.1.181). Catalysed by lipoyl(octanoyl) transferase: BA173_02390.
(4) [Glycine cleavage system H]-N6-octanoyl-L-lysine <=> Dihydrolipoylprotein. [Glycine cleavage system H]-N6-octanoyl-L-lysine + [Fe-S] cluster scaffold protein carrying a [4Fe-4S]2+ cluster + 2 S-Adenosyl-L-methionine + 2 Reduced [2Fe-2S] ferredoxin + 8 H+ <=> Dihydrolipoylprotein + [Fe-S] cluster scaffold protein + 2 Hydrogen sulfide + 4 Fe2+ + 2 L-Methionine + 2 5'-Deoxyadenosine + 2 Oxidized [2Fe-2S] ferredoxin (R12424, EC 2.8.1.8). Catalysed by lipoyl synthase: BA173_01515.

Reaction sequence 9
(1) Phosphatidate <=> CDP-diacylglycerol. CTP + Phosphatidate <=> Diphosphate + CDP-diacylglycerol (R01799, EC 2.7.7.41). Catalysed by phosphatidate cytidylyltransferase: BA173_02170.
(2) CDP-diacylglycerol <=> Phosphatidylserine. CDP-diacylglycerol + L-Serine <=> CMP + Phosphatidylserine (R01800, EC 2.7.8.8). Catalysed by CDP-diacylglycerol---serine O-phosphatidyltransferase: BA173_06310.
(3) Phosphatidylserine <=> Phosphatidylethanolamine. Phosphatidylserine <=> Phosphatidylethanolamine + CO2 (R02055, EC 4.1.1.65). Catalysed by phosphatidylserine decarboxylase: BA173_06305.

Reaction sequence 10
(1) (S)-Malate <=> Pyruvate + CO2. (S)-Malate + NADP+ <=> Pyruvate + CO2 + NADPH + H+ (R00216, EC 1.1.1.40). Catalysed by malate dehydrogenase (oxaloacetate-decarboxylating)(NADP+): BA173_05980.
(2) Pyruvate <=> Phosphoenolpyruvate. ATP + Pyruvate + Orthophosphate <=> AMP + Phosphoenolpyruvate + Diphosphate (R00206, EC 2.7.9.1). Catalysed by pyruvate, orthophosphate dikinase: BA173_04530.

Reaction sequence 11 (genes listed for only part of it)
(1) UDP-N-acetyl-alpha-D-glucosamine <=> UDP-3-O-(3-hydroxytetradecanoyl)-N-acetylglucosamine. (3R)-3-Hydroxytetradecanoyl-[acyl-carrier protein] + UDP-N-acetyl-alpha-D-glucosamine <=> Acyl-carrier protein + UDP-3-O-(3-hydroxytetradecanoyl)-N-acetylglucosamine (R04567, EC 2.3.1.129). Catalysed by UDP-N-acetylglucosamine acyltransferase: BA173_04765.
(2) UDP-3-O-(3-hydroxytetradecanoyl)-N-acetylglucosamine <=> UDP-3-O-(3-hydroxytetradecanoyl)-D-glucosamine. UDP-3-O-(3-hydroxytetradecanoyl)-N-acetylglucosamine + H2O <=> UDP-3-O-(3-hydroxytetradecanoyl)-D-glucosamine + Acetate (R04587, EC 3.5.1.108). Catalysed by UDP-3-O-[3-hydroxymyristoyl] N-acetylglucosamine deacetylase: BA173_06445.
(3) UDP-3-O-(3-hydroxytetradecanoyl)-D-glucosamine <=> UDP-2,3-bis(3-hydroxytetradecanoyl)glucosamine. UDP-3-O-(3-hydroxytetradecanoyl)-D-glucosamine + (3R)-3-Hydroxytetradecanoyl-[acyl-carrier protein] <=> UDP-2,3-bis(3-hydroxytetradecanoyl)glucosamine + Acyl-carrier protein (R04550, EC 2.3.1.191). Catalysed by UDP-3-O-[3-hydroxymyristoyl] glucosamine N-acyltransferase: BA173_04775.
(4) UDP-2,3-bis(3-hydroxytetradecanoyl)glucosamine <=> Lipid X. UDP-2,3-bis(3-hydroxytetradecanoyl)glucosamine + H2O <=> UMP + Lipid X (R04549, EC 3.6.1.54). Catalysed by UDP-2,3-diacylglucosamine hydrolase: BA173_04340.
(5) UDP-2,3-bis(3-hydroxytetradecanoyl)glucosamine + Lipid X <=> Lipid A disaccharide. Reaction R04606.
(6) Lipid A disaccharide <=> 2,3,2'3'-Tetrakis(3-hydroxytetradecanoyl)-D-glucosaminyl-1,6-beta-D-glucosamine 1,4'-bisphosphate. ATP + Lipid A disaccharide <=> ADP + 2,3,2'3'-Tetrakis(3-hydroxytetradecanoyl)-D-glucosaminyl-1,6-beta-D-glucosamine 1,4'-bisphosphate (R04657, EC 2.7.1.130). Catalysed by tetraacyldisaccharide 4'-kinase: BA173_02765.
(7) 2,3,2'3'-Tetrakis(3-hydroxytetradecanoyl)-D-glucosaminyl-1,6-beta-D-glucosamine 1,4'-bisphosphate <=> 3-Deoxy-D-manno-octulosonyl-lipid IV(A). 2,3,2'3'-Tetrakis(3-hydroxytetradecanoyl)-D-glucosaminyl-1,6-beta-D-glucosamine 1,4'-bisphosphate + CMP-3-deoxy-D-manno-octulosonate <=> 3-Deoxy-D-manno-octulosonyl-lipid IV(A) + CMP (R04658, EC 2.4.99.12). Catalysed by 3-deoxy-D-manno-octulosonic-acid transferase: BA173_02115.
(8) 3-Deoxy-D-manno-octulosonyl-lipid IV(A) <=> KDO2-lipid IVA. 3-Deoxy-D-manno-octulosonyl-lipid IV(A) + CMP-3-deoxy-D-manno-octulosonate <=> KDO2-lipid IVA + CMP (R05074, EC 2.4.99.13). Catalysed by 3-deoxy-D-manno-octulosonic-acid transferase: BA173_02115.
(9) KDO2-lipid IVA <=> Lauroyl-KDO2-lipid IV(A). Dodecanoyl-[acyl-carrier protein] + KDO2-lipid IVA <=> Lauroyl-KDO2-lipid IV(A) + Acyl-carrier protein (R05146, EC 2.3.1.241). Catalysed by Kdo2-lipid IVA lauroyltransferase/acyltransferase: BA173_02760.
(10) Lauroyl-KDO2-lipid IV(A) <=> KDO2-lipid A. Reaction R05075.

Reaction sequence 12 (genes listed for only part of it)
(1) L-Aspartate <=> 4-Phospho-L-aspartate. ATP + L-Aspartate <=> ADP + 4-Phospho-L-aspartate (R00480, EC 2.7.2.4). Catalysed by aspartate kinase: BA173_03980.
(2) 4-Phospho-L-aspartate <=> L-Aspartate 4-semialdehyde. L-Aspartate 4-semialdehyde + Orthophosphate + NADP+ <=> 4-Phospho-L-aspartate + NADPH + H+ (R02291, EC 1.2.1.11). Catalysed by aspartate-semialdehyde dehydrogenase: BA173_01315.
(3) L-Aspartate 4-semialdehyde <=> (2S,4S)-4-Hydroxy-2,3,4,5-tetrahydrodipicolinate. L-Aspartate 4-semialdehyde + Pyruvate <=> (2S,4S)-4-Hydroxy-2,3,4,5-tetrahydrodipicolinate + H2O (R10147, EC 4.3.3.7). Catalysed by 4-hydroxy-tetrahydrodipicolinate synthase: BA173_01215.
(4) (2S,4S)-4-Hydroxy-2,3,4,5-tetrahydrodipicolinate <=> 2,3,4,5-Tetrahydrodipicolinate. 2,3,4,5-Tetrahydrodipicolinate + NAD+ + H2O <=> (2S,4S)-4-Hydroxy-2,3,4,5-tetrahydrodipicolinate + NADH + H+ (R04198, EC 1.17.1.8). Catalysed by 4-hydroxy-tetrahydrodipicolinate reductase: BA173_04970. Alternatively: 2,3,4,5-Tetrahydrodipicolinate + NADP+ + H2O <=> (2S,4S)-4-Hydroxy-2,3,4,5-tetrahydrodipicolinate + NADPH + H+ (R04199, EC 1.17.1.8). Catalysed by 4-hydroxy-tetrahydrodipicolinate reductase: BA173_04970.
(5) 2,3,4,5-Tetrahydrodipicolinate <=> N-Succinyl-2-L-amino-6-oxoheptanedioate. Succinyl-CoA + 2,3,4,5-Tetrahydrodipicolinate + H2O <=> CoA + N-Succinyl-2-L-amino-6-oxoheptanedioate (R04365, EC 2.3.1.117). Catalysed by 2,3,4,5-tetrahydropyridine-2,6-dicarboxylate N-succinyltransferase: BA173_04945.
(6) N-Succinyl-2-L-amino-6-oxoheptanedioate <=> N-Succinyl-LL-2,6-diaminoheptanedioate. Reaction R04475.
(7) N-Succinyl-LL-2,6-diaminoheptanedioate <=> LL-2,6-Diaminoheptanedioate. N-Succinyl-LL-2,6-diaminoheptanedioate + H2O <=> Succinate + LL-2,6-Diaminoheptanedioate (R02734, EC 3.5.1.18). Catalysed by succinyl-diaminopimelate desuccinylase: BA173_04065.
(8) LL-2,6-Diaminoheptanedioate <=> meso-2,6-Diaminoheptanedioate (R02735, EC 5.1.1.7). Catalysed by diaminopimelate epimerase: BA173_06600.
(9) meso-2,6-Diaminoheptanedioate <=> L-Lysine. Reaction R00451.

Reaction sequence 13 (genes listed for only part of it)
(1) Malonyl-[acyl-carrier protein] <=> Malonyl-[acp] methyl ester. Reaction R09543.
(2) Malonyl-[acp] methyl ester <=> 3-Ketoglutaryl-[acp] methyl ester. Malonyl-[acp] methyl ester + Malonyl-[acyl-carrier protein] <=> 3-Ketoglutaryl-[acp] methyl ester + CO2 + Acyl-carrier protein (R10115, EC 2.3.1.179). Catalysed by 3-oxoacyl-[acyl-carrier-protein] synthase II: BA173_03470.
(3) 3-Ketoglutaryl-[acp] methyl ester <=> 3-Hydroxyglutaryl-[acp] methyl ester. 3-Ketoglutaryl-[acp] methyl ester + NADPH + H+ <=> 3-Hydroxyglutaryl-[acp] methyl ester + NADP+ (R10116, EC 1.1.1.100). Catalysed by 3-oxoacyl-[acyl-carrier protein] reductase: BA173_03460.
(4) 3-Hydroxyglutaryl-[acp] methyl ester <=> Enoylglutaryl-[acp] methyl ester. 3-Hydroxyglutaryl-[acp] methyl ester <=> Enoylglutaryl-[acp] methyl ester + H2O (R10117, EC 4.2.1.59). Catalysed by 3-hydroxyacyl-[acyl-carrier-protein] dehydratase: BA173_04770.
(5) Enoylglutaryl-[acp] methyl ester <=> Glutaryl-[acp] methyl ester. Enoylglutaryl-[acp] methyl ester + NADPH + H+ <=> Glutaryl-[acp] methyl ester + NADP+ (R10118, EC 1.3.1.10). Catalysed by enoyl-[acyl-carrier protein] reductase I: BA173_01405.
(6) Glutaryl-[acp] methyl ester <=> 3-Ketopimeloyl-[acp] methyl ester. Glutaryl-[acp] methyl ester + Malonyl-[acyl-carrier protein] <=> 3-Ketopimeloyl-[acp] methyl ester + CO2 + Acyl-carrier protein (R10119, EC 2.3.1.179). Catalysed by 3-oxoacyl-[acyl-carrier-protein] synthase II: BA173_03470.
(7) 3-Ketopimeloyl-[acp] methyl ester <=> 3-Hydroxypimeloyl-[acp] methyl ester. 3-Ketopimeloyl-[acp] methyl ester + NADPH + H+ <=> 3-Hydroxypimeloyl-[acp] methyl ester + NADP+ (R10120, EC 1.1.1.100). Catalysed by 3-oxoacyl-[acyl-carrier protein] reductase: BA173_03460.
(8) 3-Hydroxypimeloyl-[acp] methyl ester <=> Enoylpimeloyl-[acp] methyl ester. 3-Hydroxypimeloyl-[acp] methyl ester <=> Enoylpimeloyl-[acp] methyl ester + H2O (R10121, EC 4.2.1.59). Catalysed by 3-hydroxyacyl-[acyl-carrier-protein] dehydratase: BA173_04770.
(9) Enoylpimeloyl-[acp] methyl ester <=> Pimeloyl-[acyl-carrier protein] methyl ester. Enoylpimeloyl-[acp] methyl ester + NADPH + H+ <=> Pimeloyl-[acyl-carrier protein] methyl ester + NADP+ (R10122, EC 1.3.1.10). Catalysed by enoyl-[acyl-carrier protein] reductase I: BA173_01405.
(10) Pimeloyl-[acyl-carrier protein] methyl ester <=> Pimeloyl-[acyl-carrier protein]. Reaction R09725.

Reaction sequence 14 (genes listed for only part of it)
(1) Chorismate <=> 4-Hydroxybenzoate. Reaction R01302.
(2) 4-Hydroxybenzoate + all-trans-Polyprenyl diphosphate <=> 4-Hydroxy-3-polyprenylbenzoate. all-trans-Polyprenyl diphosphate + 4-Hydroxybenzoate <=> 4-Hydroxy-3-polyprenylbenzoate + Diphosphate (R05000, EC 2.5.1.39). Catalysed by 4-hydroxybenzoate polyprenyltransferase: ubiA (BA173_01385).
(3) 4-Hydroxy-3-polyprenylbenzoate <=> 2-Polyprenylphenol. 2-Polyprenylphenol + CO2 <=> 4-Hydroxy-3-polyprenylbenzoate (R04985, EC 4.1.1.98). Catalysed by 4-hydroxy-3-polyprenylbenzoate decarboxylase: BA173_03850; flavin prenyltransferase: BA173_05825.
(4) 2-Polyprenylphenol <=> 2-Polyprenyl-6-hydroxyphenol. Reaction R08768.
(5) 2-Polyprenyl-6-hydroxyphenol <=> 2-Polyprenyl-6-methoxyphenol. 2-Polyprenyl-6-hydroxyphenol + S-Adenosyl-L-methionine <=> 2-Polyprenyl-6-methoxyphenol + S-Adenosyl-L-homocysteine (R08769, EC 2.1.1.222). Catalysed by 2-polyprenyl-6-hydroxyphenyl methylase / 3-demethylubiquinone-9 3-methyltransferase: BA173_00960.
(6) 2-Polyprenyl-6-methoxyphenol <=> 2-Methoxy-6-all-trans-polyprenyl-1,4-benzoquinol. 2-Polyprenyl-6-methoxyphenol + Oxygen <=> 2-Methoxy-6-all-trans-polyprenyl-1,4-benzoquinol + H2O (R12658, EC 1.14.13.-). Catalysed by 2-octaprenyl-6-methoxyphenol hydroxylase: BA173_05660.
(7) 2-Methoxy-6-all-trans-polyprenyl-1,4-benzoquinol <=> 5-Methoxy-2-methyl-3-(all-trans-polyprenyl)benzene-1,4-diol. S-Adenosyl-L-methionine + 2-Methoxy-6-all-trans-polyprenyl-1,4-benzoquinol <=> S-Adenosyl-L-homocysteine + 5-Methoxy-2-methyl-3-(all-trans-polyprenyl)benzene-1,4-diol (R09737, EC 2.1.1.201). Catalysed by demethylmenaquinone methyltransferase / 2-methoxy-6-polyprenyl-1,4-benzoquinol methylase: BA173_01910.
(8) 5-Methoxy-2-methyl-3-(all-trans-polyprenyl)benzene-1,4-diol <=> 3-Demethylubiquinol. 5-Methoxy-2-methyl-3-(all-trans-polyprenyl)benzene-1,4-diol + Reduced acceptor + Oxygen <=> 3-Demethylubiquinol + Acceptor + H2O (R12067, EC 1.14.99.60). Catalysed by 3-demethoxyubiquinol 3-hydroxylase: BA173_05160.
(9) 3-Demethylubiquinol <=> Ubiquinol. S-Adenosyl-L-methionine + 3-Demethylubiquinol <=> S-Adenosyl-L-homocysteine + Ubiquinol (R12657, EC 2.1.1.64). Catalysed by 2-polyprenyl-6-hydroxyphenyl methylase / 3-demethylubiquinone-9 3-methyltransferase: BA173_00960.

Reaction sequence 15 (genes listed for only part of it)
(1) L-Glutamate <=> L-Glutamyl-tRNA(Glu). tRNA(Glu) + L-Glutamate + ATP <=> L-Glutamyl-tRNA(Glu) + Diphosphate + AMP (R05578, EC 6.1.1.17). Catalysed by glutamyl-tRNA synthetase: BA173_00675, BA173_00965.
(2) L-Glutamyl-tRNA(Glu) <=> (S)-4-Amino-5-oxopentanoate. Reaction R04109.
(3) (S)-4-Amino-5-oxopentanoate <=> 5-Aminolevulinate. Reaction R02272.
(4) 5-Aminolevulinate <=> Porphobilinogen. 2 5-Aminolevulinate <=> Porphobilinogen + 2 H2O (R00036, EC 4.2.1.24). Catalysed by porphobilinogen synthase: BA173_05780.
(5) Porphobilinogen <=> Hydroxymethylbilane. 4 Porphobilinogen + H2O <=> Hydroxymethylbilane + 4 Ammonia (R00084, EC 2.5.1.61). Catalysed by hydroxymethylbilane synthase: BA173_04270.
(6) Hydroxymethylbilane <=> Uroporphyrinogen III. Reaction R03165.
(7) Uroporphyrinogen III <=> Coproporphyrinogen III. Uroporphyrinogen III <=> Coproporphyrinogen III + 4 CO2 (R03197, EC 4.1.1.37). Catalysed by uroporphyrinogen decarboxylase: BA173_03125.
(8) Coproporphyrinogen III <=> Protoporphyrinogen IX. Coproporphyrinogen III + Oxygen <=> Protoporphyrinogen IX + 2 CO2 + 2 H2O (R03220, EC 1.3.3.3). Catalysed by coproporphyrinogen III oxidase: BA173_03380.
(9) Protoporphyrinogen IX <=> Protoporphyrin. Reaction R03222 or R09489 or R12605.
(10) Protoporphyrin <=> Heme. Protoporphyrin + Fe2+ <=> Heme + 2 H+ (R00310, EC 4.98.1.1). Catalysed by protoporphyrin/coproporphyrin ferrochelatase: BA173_03130.

Reaction sequence 16 (genes listed for only part of it)
(1) D-Ribulose 5-phosphate <=> D-Arabinose 5-phosphate. D-Arabinose 5-phosphate <=> D-Ribulose 5-phosphate (R01530, EC 5.3.1.13). Catalysed by arabinose-5-phosphate isomerase: BA173_01030.
(2) D-Arabinose 5-phosphate <=> 3-Deoxy-D-manno-octulosonate 8-phosphate. 3-Deoxy-D-manno-octulosonate 8-phosphate + Orthophosphate <=> Phosphoenolpyruvate + D-Arabinose 5-phosphate + H2O (R03254, EC 2.5.1.55). Catalysed by 2-dehydro-3-deoxyphosphooctonate aldolase (KDO 8-P synthase): BA173_02490.
(3) 3-Deoxy-D-manno-octulosonate 8-phosphate <=> 3-Deoxy-D-manno-octulosonate. Reaction R03350.
(4) 3-Deoxy-D-manno-octulosonate <=> CMP-3-deoxy-D-manno-octulosonate. CTP + 3-Deoxy-D-manno-octulosonate <=> Diphosphate + CMP-3-deoxy-D-manno-octulosonate (R03351, EC 2.7.7.38). Catalysed by 3-deoxy-manno-octulosonate cytidylyltransferase (CMP-KDO synthetase): BA173_06995.

Reaction sequence 17 (genes listed for only part of it)
(1) Tetrahydrofolate <=> 5,10-Methylenetetrahydrofolate. 5,10-Methylenetetrahydrofolate + Glycine + H2O <=> Tetrahydrofolate + L-Serine (R00945, EC 2.1.2.1). Catalysed by glycine hydroxymethyltransferase: glyA (BA173_01520).
(2) 5,10-Methylenetetrahydrofolate <=> 5,10-Methenyltetrahydrofolate. 5,10-Methylenetetrahydrofolate + NADP+ <=> 5,10-Methenyltetrahydrofolate + NADPH (R01220, EC 1.5.1.5). Catalysed by methylenetetrahydrofolate dehydrogenase (NADP+) / methenyltetrahydrofolate cyclohydrolase: BA173_06930.
(3) 5,10-Methenyltetrahydrofolate <=> 10-Formyltetrahydrofolate. 5,10-Methenyltetrahydrofolate + H2O <=> 10-Formyltetrahydrofolate + H+ (R01655, EC 3.5.4.9). Catalysed by methylenetetrahydrofolate dehydrogenase (NADP+) / methenyltetrahydrofolate cyclohydrolase: BA173_06930.
(4) 10-Formyltetrahydrofolate <=> Tetrahydrofolate. Reaction R00943.

Reaction sequence 18 (genes listed for only part of it)
(1) Acetyl-CoA <=> Malonyl-CoA. Reaction R00742.
(2) Malonyl-CoA <=> Malonyl-[acyl-carrier protein]. Malonyl-CoA + Acyl-carrier protein <=> CoA + Malonyl-[acyl-carrier protein] (R01626, EC 2.3.1.39). Catalysed by [acyl-carrier-protein] S-malonyltransferase: BA173_06080.
(3) From the substrate of step 1: Acetyl-CoA <=> Acetyl-[acyl-carrier protein]. Reaction R01624.
(4) Acetyl-[acyl-carrier protein] + Malonyl-[acyl-carrier protein] <=> Acetoacetyl-[acp]. Reaction R04355 (BA173_03470), as in step 1 of reaction sequence 1.

The pathway described above: Metabolic pathways - Rickettsia sp. MEAM1 (Bemisia tabaci)
KEGG pathway ric01100
Class: Pathway map
